BiGGr 316435_58: Exchange and demand reactions
Organism: Escherichia coli Nissle 1917 (genome 316435.58)
337 reactions.

Boundary reactions, extracellular space, both ways: hydrogenphosphate; carbon dioxide; iron(3+); hydron; manganese(2+); iron(2+); D-glucopyranose; zinc(2+); magnesium(2+); cob(I)alamin(1-); calcium(2+); nickel(2+); copper(2+); selenate; cobalt(2+); water; molybdate; sulfate; ammonium; potassium(1+); sodium(1+); chloride; dioxygen; tungstate; selenite(2-).
Boundary reactions, extracellular space, leaves the system: L-methionine; L-methionine (S)-S-oxide; N-acetyl-D-glucosamine; cellobiose; (R)-carnitine; hypoxanthine; L-isoleucine zwitterion; choline; (S)-lactate; L-leucine zwitterion; D-gluconate; nitrate; L-ornithinium(1+); L-glutamine; L-proline; glycerol; D-mannopyranose; adenine; gamma-aminobutyric acid; acetate; 2-oxoglutarate(2-); L-alanine; L-argininium(1+); L-aspartate(1-); pyruvate; succinate(2-); thymidine; D-ribofuranose; L-tyrosine; cytidine; 2'-deoxycytidine; fumarate(2-); D-glucitol; L-glutamate(1-); guanine; biotinate; 1,4-butanediammonium; spermidine(3+); thymine; xanthosine; 1-(5-hydroxy-2-oxo-2,3-dihydroimidazol-4-yl)urea; uracil; L-valine zwitterion; 7H-xanthine; 2'-deoxyguanosine; aldehydo-L-arabinose; beta-D-fructofuranose; alpha-D-galactose; D-xylopyranose; 2'-deoxyuridine; formate; glycine; dihydrogen; L-lysinium(1+); L-serine; thiamine(1+); L-tryptophan zwitterion; 2'-deoxyinosine; FMN; glutathione disulfide(2-); trimethylamine N-oxide; acetaldehyde; melibiose; sucrose; alpha,alpha-trehalose; palmitoleate; (R)-lactate; myristoleate; hydrogen sulfide; glutathionate(1-); meso-2,6-diaminopimelic acid dizwitterion; N-acetyl-beta-neuraminate; adenosine 5'-monophosphate(2-); dihydroxyacetone; alpha-L-fucose; D-Methionine; L-tartrate(2-); taurine; Maltopentaose; D-glyceraldehyde; D-glucopyranuronate; NMN(-); carbamimidic acid; beta-D-fructofuranose 6-phosphate(2-); L-rhamnopyranose; tetradecanoate; glycolate; D-glucopyranose 6-phosphate(2-); 2-dehydro-3-deoxy-D-gluconate; S-methyl-L-methionine; galactarate(2-); L-idonate; 3H-indole; trans-3-coumarate; acetoacetate; N-acetyl-D-mannosamine; aldehydo-D-galacturonate; adenosine; inosine; sn-glycerol 3-phosphate(2-); butyrate; lactose; octadecanoate; nicotinate; 2'-deoxyadenosine; D-serine; alpha-D-glucosamine 6-phosphate(1-); cadaverine(2+); oleate; cyanate; D-galactonate; glycine betaine; sulfite; L-ascorbic acid; beta-alanine; agmatinium(2+); myo-inositol hexakisphosphate(12-); hydrogenphosphite; hexanoate; L-lyxopyranose; N-Acetylmuramate; decanoate; aldehydo-D-allose; octanoate; 4-(trimethylammonio)butanoate; L-xylulose; GDP(3-); GTP(4-); trimethylammonium; D-fructofuranuronate; Maltotriose; cobinamide; Aerobactin; Coprogen; methane; cobamamide; propionate; nitric oxide; Flavin adenine dinucleotide oxidized; methanol; Fe(III)dicitrate; Fe(III)hydroxamate; Ferrichrome; Fe-enterobactin; Generic ferrioxamine-Fe-III; 3'-AMP(2-); guanosine 3'-monophosphate(2-); 3'-UMP(2-); D-glycerate; (enterobacterial common antigen)x4 core oligosaccharide lipid A.
Boundary reactions, extracellular space, leaves the system: (R)-malate(2-); mercury(2+); ferroheme b(2-); methanesulfonate; 2',3'-cyclic AMP(1-); 2',3'-cyclic GMP(1-); 2',3'-cyclic UMP(1-); sulfonatoacetate; butane-1-sulfonate; ethanesulfonate; tyraminium; IMP(2-); Fe(III)hydoxamate, unloaded; 2,3-diaminopropionate; cadmium(2+); enterobactin; Ferrichrome minus Fe(III); L-cysteinylglycine zwitterion; N,N'-diacetylchitobiose; guanosine 5'-monophosphate(2-); hydrogen peroxide; uridine 5'-monophosphate(2-); pyridoxaminium(1+); fructosyllysine(1+); Phosphoethanolamine KDO(2)-lipid (A); Hepta-acylated core oligosaccharide lipid A (E. coli); ethanolaminium(1+); hexadecanoate; D-glucarate(2-); D-alanine; D-mannitol; maltose; (R)-pantothenate; L-asparagine; citrate(3-); (S)-malate(2-); nitrite; 2-ammonio-2-deoxy-D-glucopyranose; myo-inositol; L-phenylalanine zwitterion; L-threonine zwitterion; uridine; dodecanoate; D-ribofuranose 5-phosphate(2-); glycerol 2-phosphate(2-); Hepta-acylated KDO(2)-lipid (A); cytidine 5'-monophosphate(2-); Maltohexaose; cytosine; ethanol; glycerophosphatidylethanolamine; phenylacetaldehyde; L-histidine zwitterion; dimethyl sulfoxide; (S)-propane-1,2-diol; 3-phenylpropionate; N-acetyl-alpha-D-glucosamine 1-phosphate(2-); galactitol; 1-phosphonato-alpha-D-glucuronate(3-); O-phosphonato-L-threonine(2-); formaldehyde; pyridoxine; N-acetyl-alpha-D-galactosamine; sulfur dioxide; dimethyl sulfide; N-acetyl-alpha-D-galactosamine 1-phosphate(2-); hydrogen cyanide; O(4)-phosphonatotyrosine(2-); UDP-N-acetyl-alpha-D-glucosamine(2-); UDP-N-acetyl-alpha-D-galactosamine(2-); UDP-alpha-D-glucose(2-); UDP-alpha-D-galactose(2-); UDP-alpha-D-glucuronate(3-); 1,4-alpha-D-glucan; O-phosphonato-L-serine(2-); 5'-xanthylate(2-); 2'-deoxyadenosine 5'-monophosphate(2-); 2'-deoxyinosine 5'-phosphate(2-); isethionate; arsenite(3-); thiocyanate; Ferric 2,3-dihydroxybenzoylserine; Ferroxamine minus Fe(3); choline alfoscerate; sn-glycero-3-phosphoglycerol(1-); 1-(sn-glycero-3-O-phosphonato)-1D-myo-inositol; sn-glycero-3-phosphoserine(1-); 2-phenylethanaminium; 3,4-dihydroxyphenylacetaldehyde; L-cysteine zwitterion; guanosine; orotate; 2-(alpha-D-mannosyl)-D-glycerate; L-methionine (R)-S-oxide; 2'-deoxyguanosine 5'-monophosphate(2-); (4-hydroxyphenyl)acetaldehyde; 3-(3-hydroxyphenyl)propanoate; alpha-D-mannose 6-phosphate(2-); Thiosulfate; dinitrogen oxide; Maltotetraose; D-alanyl-D-alanine zwitterion; dTMP(2-); (R)-lipoic acid; pyridoxal; D-glucopyranose 1-phosphate(2-); L-prolinylglycine zwitterion; beta-D-galactose; dUMP(2-); (R)-propane-1,2-diol; superoxide; alpha-D-galactose 1-phosphate(2-); 2'-deoxycytosine 5'-monophosphate(2-); 2',3'-cyclic CMP(1-); 3'-CMP(2-); 7H-purine-2,6,8-triol; shikimate; Coprogen unloaded (no Fe(III)); silver(1+); D-cysteine zwitterion; O-acetyl-L-serine; copper(1+); aerobactinate(3-); dopaminium(1+); D-tartrate(2-); L-galactonate; L-homoserine; (S)-carnitine; L-alanine-D-glutamate-meso-2,6-diaminoheptanedioate-D-alanine; 5-dehydro-D-gluconate; L-alanine-D-glutamate-meso-2,6-diaminoheptanedioate; psicosyllysine(1+); N-Acetyl-D-glucosamine(anhydrous)N-Acetylmuramic acid; propanal; L-alanyl-D-glutamate(1-); S-methyl-5-thio-D-ribofuranose; L-alanyl-L-glutamate(1-); tetracycline zwitterion; minocycline zwitterion; hydroquinone O-beta-D-glucopyranoside; D-xylonate; (2R,4S)-2-methyltetrahydrofuran-2,3,3,4-tetrol; doxorubicin; 3-sulfopropanediol(1-); caesium(1+); Fusidic acid; methylphosphonate(1-); chloramphenicol; novobiocin; 2-deoxy-D-glucopyranose.
Boundary reactions, extracellular space, leaves the system: 6-sulfo-alpha-D-quinovose(1-); N-(4-aminobenzoyl)-L-glutamate; rifampicin; 1-O-methyl-Beta-D-glucuronate; (-)-quinic acid; 3-hydroxypropionate.
Boundary reactions, cytosol, leaves the system: S-adenosyl-4-methylthio-2-oxobutanoate; 5-deoxy-D-ribose; oxamate; ammonioacetaldehyde; p-cresol; (2R,4S)-2-methyltetrahydrofuran-2,3,3,4-tetrol.